One subsystem of Path2Models BMID000000140872, a genome-scale metabolic model of Lactobacillus fermentum (strain NBRC 3956 / LMG 18251): 23 reactions and 44 genes.
The model assigns no subsystems; reactions are grouped by the KEGG pathway of their KEGG reaction, so a group may be only a fragment of its pathway. Arrows are two-way because the pipeline did not curate directions.

reaction | equation | compartment | EC | gene rule | PMID
5-phosphoribosylamine:diphosphate phospho-alpha-D-ribosyltransferase (glutamate-amidating) | H2O + L-glutamine zwitterion + 5-phosphoribosyl diphosphate <=> diphosphate(3-) + 5-phosphonato-D-ribosylaminium(1-) + L-glutamate | intracellular | 2.4.2.14 | LAF_0128 or MetaCyc_GJ2S_130_MONOMER | -
hydrogen-carbonate:L-glutamine amido-ligase (ADP-forming, carbamate-phosphorylating) | H2O + 2 ATP + L-glutamine zwitterion + bicarbonate <=> 2 H(+) + carbamoyl phosphate(2-) + 2 ADP + L-glutamate + phosphate | intracellular | 6.3.5.5 | LAF_0727 or LAF_0728 or LAF_1161 or LAF_1162 or LAF_1202 or LAF_1203 or MetaCyc_GJ2S_772_MONOMER or MetaCyc_GJ2S_773_MONOMER or MetaCyc_GJ2S_1208_MONOMER or MetaCyc_GJ2S_1209_MONOMER or MetaCyc_GJ2S_1249_MONOMER or MetaCyc_GJ2S_1250_MONOMER | -
carbamoyl-phosphate:L-aspartate carbamoyltransferase | H(+) + N-carbamoyl-L-aspartate(2-) + phosphate <=> carbamoyl phosphate(2-) + L-aspartate(1-) | intracellular | 2.1.3.2 | LAF_1205 or MetaCyc_GJ2S_1252_MONOMER | -
IMP:L-aspartate ligase (GDP-forming) | H(+) + IMP(2-) + L-aspartate(1-) + GTP <=> 2 H(+) + GDP(2-) + N(6)-(1,2-dicarboxylatoethyl)-AMP(4-) + phosphate | intracellular | 6.3.4.4 | LAF_0044 or MetaCyc_GJ2S_45_MONOMER | -
N6-(1,2-dicarboxyethyl)AMP AMP-lyase (fumarate-forming) | AMP + fumarate(2-) <=> N(6)-(1,2-dicarboxylatoethyl)-AMP(4-) | intracellular | 4.3.2.2 | LAF_0120 or MetaCyc_GJ2S_122_MONOMER | -
L-aspartate:ammonia ligase (AMP-forming) | H(+) + diphosphate(3-) + AMP + L-asparagine zwitterion <=> NH4(+) + ATP + L-aspartate(1-) | intracellular | 6.3.1.1, 6.3.5.4 | LAF_1602 or LAF_0646 or LAF_1836 or MetaCyc_GJ2S_690_MONOMER or MetaCyc_GJ2S_1671_MONOMER or MetaCyc_GJ2S_1905_MONOMER | -
L-aspartate:L-glutamine amido-ligase (AMP-forming) | H2O + ATP + L-glutamine zwitterion + L-aspartate(1-) <=> H(+) + diphosphate(3-) + AMP + L-asparagine zwitterion + L-glutamate | intracellular | 6.3.5.4 | LAF_0646 or LAF_1836 or LAF_1602 or MetaCyc_GJ2S_690_MONOMER or MetaCyc_GJ2S_1671_MONOMER or MetaCyc_GJ2S_1905_MONOMER | -
L-Asparagine amidohydrolase | NH4(+) + L-aspartate(1-) <=> L-asparagine zwitterion + H2O | intracellular | 3.5.1.1, 3.5.1.38, 3.5.5.4 | LAF_0646 or LAF_1602 or LAF_1836 | -
4-aminobutanoate:2-oxoglutarate aminotransferase | 4-oxobutanoate + L-glutamate <=> 4-aminobutanoate + 2-oxoglutarate | intracellular | 2.6.1.19 | LAF_1619 or MetaCyc_GJ2S_1688_MONOMER | -
4-aminobutyrate transaminase (pyruvate dependent) | 4-oxobutanoate + L-alanine zwitterion <=> 4-aminobutanoate + pyruvate | intracellular | 2.6.1.-, 2.6.1.96 | LAF_1619 | -
L-glutamate:NAD+ oxidoreductase (transaminating) | H(+) + NADH(2-) + 2-oxoglutarate + L-glutamine zwitterion <=> NAD(+) + 2 L-glutamate | intracellular | 1.4.1.14 | LAF_0646 or LAF_1836 | -
L-Glutamate:ammonia ligase (ADP-forming) | H(+) + L-glutamine zwitterion + ADP + phosphate <=> NH4(+) + ATP + L-glutamate | intracellular | 6.3.1.2 | LAF_1275 or MetaCyc_GJ2S_1323_MONOMER | -
L-glutamine:D-fructose-6-phosphate isomerase (deaminating) | L-glutamine zwitterion + beta-D-fructofuranose 6-phosphate(2-) <=> 2-ammonio-2-deoxy-D-glucopyranose 6-phosphate(1-) + L-glutamate | intracellular | 2.6.1.16 | LAF_0382 or LAF_0183 or MetaCyc_GJ2S_404_MONOMER | -
L-Glutamine amidohydrolase | H2O + L-glutamine zwitterion <=> NH4(+) + L-glutamate | intracellular | 1.4.1.13, 1.4.7.1, 3.5.1.2, 3.5.1.38, 4.3.3.6, 6.3.5.4, 6.3.5.5 | LAF_1275 or MetaCyc_GJ2S_690_MONOMER or MetaCyc_GJ2S_772_MONOMER or MetaCyc_GJ2S_773_MONOMER or MetaCyc_GJ2S_1208_MONOMER or MetaCyc_GJ2S_1209_MONOMER or MetaCyc_GJ2S_1249_MONOMER or MetaCyc_GJ2S_1250_MONOMER or MetaCyc_GJ2S_1671_MONOMER or MetaCyc_GJ2S_1905_MONOMER | -
L-Glutamate:NADP+ oxidoreductase (transaminating) | H(+) + 2-oxoglutarate + L-glutamine zwitterion + NADPH <=> NADP(+) + 2 L-glutamate | intracellular | 1.4.1.13 | LAF_0646 or LAF_1836 | -
L-Aspartate:2-oxoglutarate aminotransferase | oxaloacetate + L-glutamate <=> 2-oxoglutarate + L-aspartate(1-) | intracellular | 2.6.1.1 | MetaCyc_GJ2S_1097_MONOMER or MetaCyc_GJ2S_1149_MONOMER | -
L-Glutamate:NADP+ oxidoreductase (deaminating) | H2O + NADP(+) + L-glutamate <=> H(+) + NH4(+) + 2-oxoglutarate + NADPH | intracellular | 1.4.1.13, 1.4.1.2, 1.4.1.3, 1.4.1.4 | - | -
Carbon-dioxide:ammonia ligase (ADP-forming,carbamate-phosphorylating) | 3 H(+) + carbamoyl phosphate(2-) + 2 ADP + phosphate <=> CO(2) + NH4(+) + H2O + 2 ATP | intracellular | 6.3.4.16 | LAF_0299 or MetaCyc_GJ2S_772_MONOMER or MetaCyc_GJ2S_773_MONOMER or MetaCyc_GJ2S_1208_MONOMER or MetaCyc_GJ2S_1209_MONOMER or MetaCyc_GJ2S_1249_MONOMER or MetaCyc_GJ2S_1250_MONOMER | -
aspartate racemase | D-aspartate(1-) <=> L-aspartate(1-) | intracellular | 5.1.1.13 | LAF_0241 or MetaCyc_GJ2S_260_MONOMER | -
L-Citrulline:L-aspartate ligase (AMP-forming) | H(+) + diphosphate(3-) + AMP + (N(omega)-L-arginino)succinate(1-) <=> L-citrulline zwitterion + ATP + L-aspartate(1-) | intracellular | 6.3.4.5 | LAF_1625 or MetaCyc_GJ2S_1694_MONOMER | -
Succinate-semialdehyde:NADP+ oxidoreductase | 2 H(+) + succinate(2-) + NADPH <=> 4-oxobutanoate + H2O + NADP(+) | intracellular | 1.2.1.16, 1.2.1.79 | LAF_0045 or MetaCyc_GJ2S_46_MONOMER | -
Succinate-semialdehyde:NAD+ oxidoreductase | 2 H(+) + NADH(2-) + succinate(2-) <=> 4-oxobutanoate + H2O + NAD(+) | intracellular | 1.2.1.16, 1.2.1.24 | LAF_0045 or MetaCyc_GJ2S_46_MONOMER | -
2-(Nomega-L-arginino)succinate arginine-lyase (fumarate-forming) | L-argininium(1+) + fumarate(2-) <=> (N(omega)-L-arginino)succinate(1-) | intracellular | 4.3.2.1 | LAF_1624 or MetaCyc_GJ2S_1693_MONOMER | -

Subsystem: Alanine, aspartate and glutamate metabolism